AGORA2 Enterococcus faecalis TX0102: Beta-alanine metabolism
Organism: Enterococcus faecalis TX0102
5 reactions and 10 genes.

1. Aminobutyraldehyde Dehydrogenase (ABUTD), EC 1.2.1.-, 1.2.1.19, 1.2.1.3
   4-Aminobutanal + Water + Nicotinamide adenine dinucleotide → 4-Aminobutanoate + 2 proton + Nicotinamide adenine dinucleotide - reduced  (cytosol)
   Genes: (WP_002356250.1 or WP_002357511.1) or (HMPREF9504_RS04025 or WP_002381968.1)

2. 4-Aminobutyraldehyde:nad[c]+ oxidoreductase (ABUTR), EC 1.2.1.3
   4-Aminobutanal + Water + Nicotinamide adenine dinucleotide phosphate ⇌ 4-Aminobutanoate + 2 proton + Nicotinamide adenine dinucleotide phosphate - reduced  (cytosol)
   Genes: WP_002357511.1 or WP_002356250.1

3. Beta-Aminopropion Aldehyde:NAD+ Oxidoreductase (BAMPPALDOX)
   beta-Aminopropion aldehyde + Water + Nicotinamide adenine dinucleotide → beta-alanine + 2 proton + Nicotinamide adenine dinucleotide - reduced  (cytosol)
   Genes: WP_002356250.1 or WP_002357511.1

4. N-(D-1-carboxyethyl)-beta-alanine:NAD+ oxidoreductase(beta-alanine-forming) (CEBALAOR)
   beta-Alanopine + Water + Nicotinamide adenine dinucleotide ⇌ beta-alanine + proton + Nicotinamide adenine dinucleotide - reduced + Pyruvate  (cytosol)
   Genes: WP_002357568.1 or HMPREF9504_RS06225

5. N-Acetyl-beta-alanine amidohydrolase (NABALAAH)
   Water + N-Acetyl-beta-alanine ⇌ Acetate + beta-alanine  (cytosol)
   Genes: WP_002357814.1 or HMPREF9504_RS14135 or WP_002392674.1 or HMPREF9504_RS10180